One subsystem of Path2Models BMID000000142358, a genome-scale metabolic model of Desulfocapsa sulfexigens (strain DSM 10523 / SB164P1): 2 reactions and 3 genes.
The model assigns no subsystems; reactions are grouped by the KEGG pathway of their KEGG reaction, so a group may be only a fragment of its pathway. Arrows are two-way because the pipeline did not curate directions.

- H(+) + NADH(2-) + acetyl-CoA(4-) ⇌ CoA + acetaldehyde + NAD(+) in the intracellular. acetaldehyde:NAD+ oxidoreductase (CoA-acetylating) (EC 1.2.1.10), encoded by UWK_01179. KEGG R00228.
- (3E)-2-oxohex-3-enedioate ⇌ (3E)-2-oxohex-3-enedioate in the intracellular. R03966 (EC 5.3.2.-, 5.3.2.6), encoded by UWK_00275 or UWK_00425. KEGG R03966.

Subsystem: Benzoate degradation